Cardiolipin Biosynthesis CL(i-13:0/i-15:0/i-20:0/24:0) (PW598569)

Organism: Bos taurus
Category: Metabolic
Propagated by homology from PW449506

Description
Cardiolipin (CL) is an important component of the inner mitochondrial membrane where it constitutes about 20% of the total lipid composition. It is essential for the optimal function of numerous enzymes that are involved in mitochondrial energy metabolism (Wikipedia). Cardiolipin biosynthesis occurs mainly in the mitochondria, but there also exists an alternative synthesis route for CDP-diacylglycerol that takes place in the endoplasmic reticulum. This second route may supplement this pathway. All membrane-localized enzymes are coloured dark green in the image. First, dihydroxyacetone phosphate (or glycerone phosphate) from glycolysis is used by the cytosolic enzyme glycerol-3-phosphate dehydrogenase [NAD(+)] to synthesize sn-glycerol 3-phosphate. Second, the mitochondrial outer membrane enzyme glycerol-3-phosphate acyltransferase esterifies an acyl-group to the sn-1 position of sn-glycerol 3-phosphate to form 1-acyl-sn-glycerol 3-phosphate (lysophosphatidic acid or LPA). Third, the enzyme 1-acyl-sn-glycerol-3-phosphate acyltransferase converts LPA into phosphatidic acid (PA or 1,2-diacyl-sn-glycerol 3-phosphate) by esterifying an acyl-group to the sn-2 position of the glycerol backbone. PA is then transferred to the inner mitochondrial membrane to continue cardiolipin synthesis. Fourth, magnesium-dependent phosphatidate cytidylyltransferase catalyzes the conversion of PA into CDP-diacylglycerol. Fifth, CDP-diacylglycerol--glycerol-3-phosphate 3-phosphatidyltransferase synthesizes phosphatidylglycerophosphate (PGP). Sixth, phosphatidylglycerophosphatase and protein-tyrosine phosphatase dephosphorylates PGP to form phosphatidylglycerol (PG). Last, cardiolipin synthase catalyzes the synthesis of cardiolipin by transferring a phosphatidyl group from a second CDP-diacylglycerol to PG. It requires a divalent metal cation cofactor.

Reactions among these elements
1. Dihydroxyacetone phosphate + NADH => Glycerol 3-phosphate + NAD; catalysed by Glycerol-3-phosphate dehydrogenase [NAD(+)], cytoplasmic (GPD1)
2. Isotridecanoyl-CoA + Glycerol 3-phosphate => Coenzyme A + LysoPA(i-13:0/0:0); catalysed by Glycerol-3-phosphate acyltransferase
3. LysoPA(i-13:0/0:0) + Isopentadecanoyl-CoA => PA(i-13:0/i-15:0) + Coenzyme A; catalysed by 1-Acyl-sn-glycerol-3-phosphate acyltransferase epsilon
4. Cytidine triphosphate + PA(i-13:0/i-15:0) => Pyrophosphate + CDP-DG(i-13:0/i-15:0); catalysed by Phosphatidate cytidylyltransferase 2
5. CDP-DG(i-13:0/i-15:0) + Glycerol 3-phosphate => PGP(i-13:0/i-15:0) + Cytidine monophosphate; catalysed by CDP-diacylglycerol--glycerol-3-phosphate 3-phosphatidyltransferase, mitochondrial

Proteins
Glycerol-3-phosphate dehydrogenase [NAD(+)], cytoplasmic (GPD1, Q5EA88); Glycerol-3-phosphate dehydrogenase [NAD(+)], cytoplasmic (GPD1, Q2HJE6); Phosphatidate cytidylyltransferase 2 (CDS2, A0JNC1); CDP-diacylglycerol--glycerol-3-phosphate 3-phosphatidyltransferase, mitochondrial (PGS1, Q2KJ28); Glycerol-3-phosphate acyltransferase; 1-Acyl-sn-glycerol-3-phosphate acyltransferase epsilon; Phosphatidylglycerophosphatase and protein-tyrosine phosphatase 1; Cardiolipin synthase

Genes in the diagram
GPAM, AGPAT4, PTPMT1, CRLS1

Metabolites
CDP-DG(i-13:0/i-15:0); Coenzyme A; Cytidine monophosphate; Cytidine triphosphate; Dihydroxyacetone phosphate; Glycerol 3-phosphate; Hydrogen Ion; Isopentadecanoyl-CoA; Isotridecanoyl-CoA; LysoPA(i-13:0/0:0); NAD; NADH; PA(i-13:0/i-15:0); PG(16:0/16:0); PGP(i-13:0/i-15:0); Phosphate; Pyrophosphate; Water